A KEGG organism pathway
Organism: Rickettsia typhi Wilmington (Prokaryotes > Bacteria > Alphaproteobacteria > Rickettsia)
The steps and any description are KEGG's general ones. This genome's genes are matched to them by orthology.

Reactions:
trans-Hexadec-2-enoyl-CoA <=> (S)-3-Hydroxyhexadecanoyl-CoA. (S)-3-Hydroxyhexadecanoyl-CoA <=> trans-Hexadec-2-enoyl-CoA + H2O (R04738, EC 4.2.1.17). Catalysed by 3-hydroxyacyl-CoA dehydrogenase / enoyl-CoA hydratase / 3-hydroxybutyryl-CoA epimerase: fadB (RT0547).
(S)-3-Hydroxyhexadecanoyl-CoA <=> 3-Oxopalmitoyl-CoA. (S)-3-Hydroxyhexadecanoyl-CoA + NAD+ <=> 3-Oxopalmitoyl-CoA + NADH + H+ (R04737, EC 1.1.1.35). Catalysed by 3-hydroxyacyl-CoA dehydrogenase / enoyl-CoA hydratase / 3-hydroxybutyryl-CoA epimerase: fadB.
trans-Tetradec-2-enoyl-CoA <=> (S)-3-Hydroxytetradecanoyl-CoA. (S)-3-Hydroxytetradecanoyl-CoA <=> trans-Tetradec-2-enoyl-CoA + H2O (R04740, EC 4.2.1.17). Catalysed by 3-hydroxyacyl-CoA dehydrogenase / enoyl-CoA hydratase / 3-hydroxybutyryl-CoA epimerase: fadB.
(S)-3-Hydroxytetradecanoyl-CoA <=> 3-Oxotetradecanoyl-CoA. (S)-3-Hydroxytetradecanoyl-CoA + NAD+ <=> 3-Oxotetradecanoyl-CoA + NADH (R04739, EC 1.1.1.35). Catalysed by 3-hydroxyacyl-CoA dehydrogenase / enoyl-CoA hydratase / 3-hydroxybutyryl-CoA epimerase: fadB.
2-trans-Dodecenoyl-CoA <=> (S)-3-Hydroxydodecanoyl-CoA. (S)-3-Hydroxydodecanoyl-CoA <=> 2-trans-Dodecenoyl-CoA + H2O (R04170, EC 4.2.1.17). Catalysed by 3-hydroxyacyl-CoA dehydrogenase / enoyl-CoA hydratase / 3-hydroxybutyryl-CoA epimerase: fadB.
(S)-3-Hydroxydodecanoyl-CoA <=> 3-Oxododecanoyl-CoA. (S)-3-Hydroxydodecanoyl-CoA + NAD+ <=> 3-Oxododecanoyl-CoA + NADH + H+ (R04741, EC 1.1.1.35). Catalysed by 3-hydroxyacyl-CoA dehydrogenase / enoyl-CoA hydratase / 3-hydroxybutyryl-CoA epimerase: fadB.
trans-Dec-2-enoyl-CoA <=> (S)-Hydroxydecanoyl-CoA. (S)-Hydroxydecanoyl-CoA <=> trans-Dec-2-enoyl-CoA + H2O (R04744, EC 4.2.1.17). Catalysed by 3-hydroxyacyl-CoA dehydrogenase / enoyl-CoA hydratase / 3-hydroxybutyryl-CoA epimerase: fadB.
trans-Oct-2-enoyl-CoA <=> (S)-3-Hydroxyoctanoyl-CoA. (S)-3-Hydroxyoctanoyl-CoA <=> trans-Oct-2-enoyl-CoA + H2O (R04746, EC 4.2.1.17). Catalysed by 3-hydroxyacyl-CoA dehydrogenase / enoyl-CoA hydratase / 3-hydroxybutyryl-CoA epimerase: fadB.
(S)-3-Hydroxyoctanoyl-CoA <=> 3-Oxooctanoyl-CoA. (S)-3-Hydroxyoctanoyl-CoA + NAD+ <=> 3-Oxooctanoyl-CoA + NADH + H+ (R04745, EC 1.1.1.35). Catalysed by 3-hydroxyacyl-CoA dehydrogenase / enoyl-CoA hydratase / 3-hydroxybutyryl-CoA epimerase: fadB.
trans-Hex-2-enoyl-CoA <=> (S)-Hydroxyhexanoyl-CoA. (S)-Hydroxyhexanoyl-CoA <=> trans-Hex-2-enoyl-CoA + H2O (R04749, EC 4.2.1.17). Catalysed by 3-hydroxyacyl-CoA dehydrogenase / enoyl-CoA hydratase / 3-hydroxybutyryl-CoA epimerase: fadB.
(S)-Hydroxyhexanoyl-CoA <=> 3-Oxohexanoyl-CoA. (S)-Hydroxyhexanoyl-CoA + NAD+ <=> 3-Oxohexanoyl-CoA + NADH + H+ (R04748, EC 1.1.1.35). Catalysed by 3-hydroxyacyl-CoA dehydrogenase / enoyl-CoA hydratase / 3-hydroxybutyryl-CoA epimerase: fadB.
3-Oxohexanoyl-CoA <=> Butanoyl-CoA + Acetyl-CoA. Acetyl-CoA + Butanoyl-CoA <=> CoA + 3-Oxohexanoyl-CoA (R01177, EC 2.3.1.9). Catalysed by acetyl-CoA C-acetyltransferase: fadA (RT0722).
Crotonoyl-CoA <=> (S)-3-Hydroxybutanoyl-CoA. (S)-3-Hydroxybutanoyl-CoA <=> Crotonoyl-CoA + H2O (R03026, EC 4.2.1.17). Catalysed by 3-hydroxyacyl-CoA dehydrogenase / enoyl-CoA hydratase / 3-hydroxybutyryl-CoA epimerase: fadB.
(S)-3-Hydroxybutanoyl-CoA <=> Acetoacetyl-CoA. (S)-3-Hydroxybutanoyl-CoA + NAD+ <=> Acetoacetyl-CoA + NADH + H+ (R01975, EC 1.1.1.35). Catalysed by 3-hydroxyacyl-CoA dehydrogenase / enoyl-CoA hydratase / 3-hydroxybutyryl-CoA epimerase: fadB.
Acetoacetyl-CoA <=> Acetyl-CoA. 2 Acetyl-CoA <=> CoA + Acetoacetyl-CoA (R00238, EC 2.3.1.9). Catalysed by acetyl-CoA C-acetyltransferase: fadA.
(S)-3-Hydroxybutanoyl-CoA <=> (R)-3-Hydroxybutanoyl-CoA (R03276, EC 5.1.2.3). Catalysed by 3-hydroxyacyl-CoA dehydrogenase / enoyl-CoA hydratase / 3-hydroxybutyryl-CoA epimerase: fadB.
Acyl-carrier protein + Long-chain fatty acid <=> Long-chain acyl-[acyl-carrier protein]. ATP + Long-chain fatty acid + Acyl-carrier protein <=> AMP + Diphosphate + Long-chain acyl-[acyl-carrier protein] (R01406, EC 6.2.1.20). Catalysed by acyl-[acyl-carrier-protein]-phospholipid O-acyltransferase / long-chain-fatty-acid--[acyl-carrier-protein] ligase: aas (RT0611).

This pathway is Fatty acid degradation - Rickettsia typhi Wilmington.
KEGG pathway rty00071
Class: Metabolism > Lipid metabolism
